Ascorbate and aldarate metabolism in Pseudomonas stutzeri T13
Subsystem of AGORA2 Pseudomonas stutzeri T13, a genome-scale metabolic model of Pseudomonas stutzeri T13, version 2.01. It holds 4 reactions and 4 genes.
Reactions are grouped by the subsystem they have in other AGORA2 strains.

- D-Galactarate => 5-Dehydro-4-deoxy-D-glucarate + Water in the cytoplasm. galactarate dehydratase (EC 4.2.1.42), encoded by B319_RS0102200.
- 5-Dehydro-4-deoxy-D-glucarate + proton => 2,5-Dioxopentanoate + Carbon dioxide + Water in the cytoplasm. 5-Dehydro-4-deoxy-D-glucarate hydro-lyase (decarboxylating), irreversible, encoded by B319_RS0102215.
- D-glucarate(2-) => 5-Dehydro-4-deoxy-D-glucarate + Water in the cytoplasm. glucarate dehydratase (EC 4.2.1.40), encoded by B319_RS0102205 or B319_RS0102220.
- D-glucarate(2-) => 2-Dehydro-3-deoxy-D-glucarate + Water in the cytoplasm. D-glucarate hydro-lyase (EC 4.2.1.40), encoded by B319_RS0102220 or B319_RS0102205.

Genes: B319_RS0102215, B319_RS0102200, B319_RS0102205, B319_RS0102220